Starch and sucrose metabolism in Bifidobacterium breve DPC 6330
Subsystem of AGORA2 Bifidobacterium breve DPC 6330, a genome-scale metabolic model of Bifidobacterium breve DPC 6330, version 2.01. It holds 28 reactions and 23 genes.

1. Alpha-Amylase, Extracellular (Strch1 -> Strch2) (AMY1e)
   8 H2O + starch, structure 1 (1,6-{7[1,4-Glc], 4[1,4-Glc]}) → 8 D-glucose + starch, structure 2 (1,6-{2[1,4-Glc], [1,4-Glc]})  (extracellular space)

2. Oligo-1, 6-Glucosidase (Strch2 ->Strch3), Extracellular (O16G2e)
   H2O + starch, structure 2 (1,6-{2[1,4-Glc], [1,4-Glc]}) → D-glucose + Maltose  (extracellular space)

3. Amylopectin hydrolysis (AMYLOPECTe)
   Amylopectin, 900 repeat units + 299 H2O → 300 maltotriose  (extracellular space)

4. amylose hydrolysis by alpha-1,4-amylase (AMYLe), EC 3.2.1.1
   amylose (n=300 repeat units, alpha-1,4-glc) + 199 H2O → 100 D-glucose + 100 Maltose  (extracellular space)

5. 1,4-beta-D-Glucan glucohydrolase (BGLA), EC 3.2.1.21
   cellobiose + H2O → 2 D-glucose  (cytosol)
   Genes: ISE_RS0103695 or WP_003829861.1

6. D Glucose 1 phosphate D glucose 1 phosphate 6 phosphotransferase (G1PPT)
   2 D-Glucose 1-phosphate + H+ ⇌ Alpha-D-Glucose 1,6-bisphosphate + D-glucose  (cytosol)
   Genes: WP_003830569.1

7. beta-glucosidase (methyl-alpha-D-glucoside) (MADGBG), EC 3.2.1.21
   H2O + alpha-Methyl-D-glucoside ⇌ D-glucose + methanol  (cytosol)
   Genes: ISE_RS0103695 or WP_003829861.1

8. beta-glucosidase (MBDGBG), EC 3.2.1.21
   H2O + beta-Methylglucoside ⇌ D-glucose + methanol  (cytosol)
   Genes: ISE_RS0103695 or WP_003829861.1

9. Maltose phosphorylase (MLTP4), EC 2.4.1.8
   Maltose + phosphate ⇌ beta D-Glucose 1-phosphate + D-glucose  (cytosol)
   Genes: ISE_RS0100880 and ISE_RS0100880

10. alpha,alpha-Trehalose:orthophosphate beta-D-glucosyltransferase (TREGLUDR2), EC 2.4.1.64
   phosphate + Trehalose ⇌ beta D-Glucose 1-phosphate + D-glucose  (cytosol)
   Genes: ISE_RS0100880 and ISE_RS0100880

11. Sucrose:sucrose 1F-beta-D-fructosyltransferase (S1FBFRCTSLT)
   2 Sucrose ⇌ 1F-beta-D-Fructosylsucrose + D-glucose  (cytosol)
   Genes: ISE_RS0105820 or WP_019727822.1

12. Maltodextrin glucosidase (dextrin) (DEXTRINASE), EC 3.2.1.20
   Dextrin + 5 H2O → 6 D-glucose  (cytosol)
   Genes: ISE_RS0103500 or ISE_RS0106600

13. beta-fructofuranosidase (FFSD), EC 3.2.1.26
   H2O + Sucrose 6-phosphate → D-Fructose + D-Glucose 6-phosphate  (cytosol)
   Genes: ISE_RS0103910 or ISE_RS0107605

14. glycogen phosphorylase (GLCP)
   Glycogen + phosphate → D-Glucose 1-phosphate  (cytosol)
   Genes: ISE_RS0104120 or WP_019727654.1

15. Isomaltose 6-alpha-D-glucanohydrolase (ISOMALT), EC 3.2.1.10
   H2O + Isomaltose, Brachiose → 2 D-glucose  (cytosol)
   Genes: ISE_RS0106600 or ISE_RS0103500

16. maltose-6-phosphate hydrolase (MALT6PH), EC 3.2.1.122
   H2O + Maltose 6-phosphate → D-Glucose 6-phosphate + D-glucose  (cytosol)

17. trehalose-phosphatase (TRE6PP), EC 3.1.3.12
   H2O + alpha,alpha-Trehalose 6-phosphate → phosphate + Trehalose  (cytosol)
   Genes: WP_003827930.1

18. maltose trehalose isomerase (MTI), EC 5.4.99.16
   Trehalose ⇌ Maltose  (cytosol)
   Genes: ISE_RS0104405

19. Amylomaltase (maltotriose) (AMALT1), EC 2.4.1.25
   Maltose + maltotriose → D-glucose + Maltotetraose  (cytosol)
   Genes: ISE_RS0100630 or ISE_RS0104400

20. Amylomaltase (maltotetraose) (AMALT2), EC 2.4.1.25
   Maltose + Maltotetraose → D-glucose + maltopentaose  (cytosol)
   Genes: ISE_RS0104400 or ISE_RS0100630

21. Amylomaltase (maltopentaose) (AMALT3), EC 2.4.1.25
   Maltose + maltopentaose → D-glucose + Maltohexaose  (cytosol)
   Genes: ISE_RS0104400 or ISE_RS0100630

22. Amylomaltase (maltohexaose) (AMALT4), EC 2.4.1.25
   Maltose + Maltohexaose → D-glucose + maltoheptaose  (cytosol)
   Genes: ISE_RS0100630 or ISE_RS0104400

23. Maltodextrin glucosidase (maltoheptaose) (MLTG5), EC 3.2.1.1
   H2O + maltoheptaose → D-glucose + Maltohexaose  (cytosol)
   Genes: ISE_RS0103500 or ISE_RS0106600

24. Maltodextrin glucosidase (maltohexaose) (MLTG4), EC 3.2.1.1
   H2O + Maltohexaose → D-glucose + maltopentaose  (cytosol)
   Genes: ISE_RS0106600 or ISE_RS0103500

25. Maltodextrin glucosidase (maltopentaose) (MLTG3), EC 3.2.1.1
   H2O + maltopentaose → D-glucose + Maltotetraose  (cytosol)
   Genes: ISE_RS0106600 or ISE_RS0103500

26. Maltodextrin glucosidase (maltotetraose) (MLTG2), EC 3.2.1.1
   H2O + Maltotetraose → D-glucose + maltotriose  (cytosol)
   Genes: ISE_RS0103500 or ISE_RS0106600

27. Maltodextrin Glucosidase (Maltotriose) (MLTG1), EC 3.2.1.20
   H2O + maltotriose → D-glucose + Maltose  (cytosol)
   Genes: ISE_RS0106600 or ISE_RS0103500

28. Alpha-Glucosidase (MALT), EC 3.2.1.20
   H2O + Maltose → 2 D-glucose  (cytosol)
   Genes: (ISE_RS0103500 or ISE_RS0106600) or (ISE_RS0104375 or WP_019727601.1) or ISE_RS0103920 or (ISE_RS0102850 or ISE_RS0102855 or WP_019727524.1 or WP_019727525.1)

Genes: ISE_RS0100630, ISE_RS0104400, ISE_RS0103695, WP_003829861.1, ISE_RS0103500, ISE_RS0106600, ISE_RS0103910, ISE_RS0107605, WP_003830569.1, ISE_RS0104120, WP_019727654.1, ISE_RS0104375, WP_019727601.1, ISE_RS0103920, ISE_RS0102850, ISE_RS0102855, WP_019727524.1, WP_019727525.1, ISE_RS0100880, ISE_RS0104405, ISE_RS0105820, WP_019727822.1, WP_003827930.1